One subsystem of Path2Models BMID000000140643, a genome-scale metabolic model of Terriglobus saanensis (strain ATCC BAA-1853 / DSM 23119 / SP1PR4): 4 reactions and 7 genes.
The model assigns no subsystems; reactions are grouped by the KEGG pathway of their KEGG reaction, so a group may be only a fragment of its pathway. Arrows are two-way because the pipeline did not curate directions.

1. Palmitate:CoA ligase (AMP-forming), EC 6.2.1.12, 6.2.1.3
   diphosphate(3-) + AMP + palmitoyl-CoA <=> palmitate + CoA + ATP  (intracellular)
   Genes: AciPR4_2048
   KEGG R01280

2. primary_alcohol:NAD+ oxidoreductase, EC 1.1.1.1, 1.1.1.71
   H(+) + NADH(2-) + aldehyde <=> NAD(+) + a primary alcohol  (intracellular)
   Genes: AciPR4_1211 or MetaCyc_GHYY_637_MONOMER or MetaCyc_GHYY_1486_MONOMER
   KEGG R00623, R07326

3. (S)-3-Hydroxybutanoyl-CoA:NAD+ oxidoreductase, EC 1.1.1.157, 1.1.1.211, 1.1.1.35
   H(+) + NADH(2-) + acetoacetyl-CoA(4-) <=> (S)-3-hydroxybutanoyl-CoA(4-) + NAD(+)  (intracellular)
   Genes: AciPR4_2210
   KEGG R01975

4. Aldehyde:NAD+ oxidoreductase, EC 1.2.1.3, 1.2.1.5
   H2O + aldehyde + NAD(+) <=> 2 H(+) + NADH(2-) + fatty acid anion  (intracellular)
   Genes: MetaCyc_GHYY_1230_MONOMER or MetaCyc_GHYY_3530_MONOMER
   KEGG R00538, R00631

Genes: AciPR4_1211, MetaCyc_GHYY_637_MONOMER, MetaCyc_GHYY_1486_MONOMER, AciPR4_2048, AciPR4_2210, MetaCyc_GHYY_1230_MONOMER, MetaCyc_GHYY_3530_MONOMER

Subsystem: Fatty acid degradation